One subsystem of Path2Models BMID000000141008, a genome-scale metabolic model of Yersinia enterocolitica serotype O:8 / biotype 1B (strain 8081): 17 reactions and 13 genes.
The model assigns no subsystems; reactions are grouped by the KEGG pathway of their KEGG reaction, so a group may be only a fragment of its pathway. Arrows are two-way because the pipeline did not curate directions.

1. alpha-D-Glucose 1-phosphate 1,6-phosphomutase, EC 5.4.2.10, 5.4.2.2, 5.4.2.5, 5.4.2.6, 5.4.2.8
   alpha-D-glucose 6-phosphate(2-) <=> alpha-D-glucose 1-phosphate(2-)  (intracellular)
   Genes: YE2967

2. UTP:alpha-D-glucose-1-phosphate uridylyltransferase, EC 2.7.7.9
   H(+) + diphosphate(3-) + UDP-D-glucose(2-) <=> H(+) + UTP (3-) + alpha-D-glucose 1-phosphate(2-)  (intracellular)
   Genes: YE2777 or YE2778

3. UDP-glucose:alpha-D-galactose-1-phosphate uridylyltransferase, EC 2.7.7.12
   alpha-D-galactose 1-phosphate(2-) + UDP-D-glucose(2-) <=> alpha-D-glucose 1-phosphate(2-) + UDP-alpha-D-galactose  (intracellular)
   Genes: YE2918

4. UDP-glucose 4-epimerase, EC 5.1.3.2
   UDP-D-glucose(2-) <=> UDP-alpha-D-galactose  (intracellular)
   Genes: YE2917 or YE3071

5. UTP:alpha-D-galactose-1-phosphate uridylyltransferase, EC 2.7.7.10
   H(+) + diphosphate(3-) + UDP-alpha-D-galactose <=> H(+) + UTP (3-) + alpha-D-galactose 1-phosphate(2-)  (intracellular)
   Genes: YE2918

6. ATP:D-galactose 1-phosphotransferase, EC 2.7.1.6
   H(+) + alpha-D-galactose 1-phosphate(2-) + ADP <=> ATP + D-galactopyranose  (intracellular)
   Genes: YE2919

7. Lactose galactohydrolase, EC 3.2.1.108, 3.2.1.23
   H2O + lactose <=> D-galactopyranose + alpha-D-glucose  (intracellular)
   Genes: YE2592

8. ATP:alpha-D-glucose 6-phosphotransferase, EC 2.7.1.1, 2.7.1.2
   H(+) + alpha-D-glucose 6-phosphate(2-) + ADP <=> ATP + alpha-D-glucose  (intracellular)
   Genes: YE1225

9. alpha-D-Glucose 6-phosphate phosphohydrolase, EC 3.1.3.9
   H2O + alpha-D-glucose 6-phosphate(2-) <=> phosphate + alpha-D-glucose  (intracellular)
   Genes: YE1225

10. Galactan galactohydrolase, EC 3.2.1.23
   H2O + galactan <=> galactan + D-galactopyranose  (intracellular)
   Genes: YE2592

11. UTP:D-Tagatose 6-phosphate 1-phosphotransferase, EC 2.7.1.11
   2 H(+) + D-tagatose 1,6-bisphosphate + UDP <=> UTP (3-) + D-tagatofuranose 6-phosphate(2-)  (intracellular)
   Genes: YE0089

12. ATP:D-tagatose-6-phosphate 1-phosphotransferase, EC 2.7.1.11, 2.7.1.144, 2.7.1.145, 2.7.1.56
   H(+) + D-tagatose 1,6-bisphosphate + ADP <=> ATP + D-tagatofuranose 6-phosphate(2-)  (intracellular)
   Genes: YE0089

13. CTP:D-Tagatose 6-phosphate 1-phosphotransferase, EC 2.7.1.11
   2 H(+) + D-tagatose 1,6-bisphosphate + CDP <=> CTP(3-) + D-tagatofuranose 6-phosphate(2-)  (intracellular)
   Genes: YE0089

14. ITP:D-Tagatose 6-phosphate 1-phosphotransferase, EC 2.7.1.11
   2 H(+) + D-tagatose 1,6-bisphosphate + IDP <=> ITP(3-) + D-tagatofuranose 6-phosphate(2-)  (intracellular)
   Genes: YE0089

15. Stachyose fructohydrolase, EC 3.2.1.26
   stachyose + H2O <=> beta-D-fructofuranose + manninotriose  (intracellular)
   Genes: YE0551

16. sucrose glucohydrolase, EC 3.2.1.10, 3.2.1.20, 3.2.1.26, 3.2.1.48
   sucrose + H2O <=> beta-D-fructofuranose + D-glucopyranose  (intracellular)
   Genes: YE3177 or YE3359

17. Raffinose fructohydrolase, EC 3.2.1.26
   H2O + raffinose <=> melibiose + beta-D-fructofuranose  (intracellular)
   Genes: YE0551

Genes: YE2967, YE1225, YE2777, YE2778, YE0089, YE0551, YE3177, YE3359, YE2592, YE2917, YE3071, YE2918, YE2919

Subsystem: Galactose metabolism